One subsystem of MALME_3M (SysBioChalmers/EnzymeConstrained_humanModels), a genome-scale metabolic model of Homo sapiens: 76 reactions and 13 genes.

- H2O + keratan sulfate I -> 6-deoxy-L-galactose + keratan sulfate I, degradation product 1 in the extracellular. HMR_7373 (EC 3.2.1.51), encoded by FUCA2 or FUCA1.
- H2O + keratan sulfate I -> 6-deoxy-L-galactose + keratan sulfate I, degradation product 1 in the lysosome. HMR_7375 (EC 3.2.1.51), encoded by FUCA2 or FUCA1.
- H2O + keratan sulfate I, degradation product 1 -> [protein]-L-asparagine + keratan sulfate I, degradation product 2 in the lysosome. HMR_7376 (EC 3.5.1.26), encoded by AGA.
- H2O + keratan sulfate I, degradation product 2 -> keratan sulfate I, degradation product 3 + N-acetylglucosamine in the lysosome. HMR_7377 (EC 3.2.1.96), encoded by ENGASE.
- H2O + keratan sulfate I, degradation product 3 -> keratan sulfate I, degradation product 4 + N-acetylneuraminate in the lysosome. HMR_7378 (EC 3.1.6.4, 3.2.1.18, 3.2.1.23, 3.4.16.5), encoded by CTSA and GALNS and GLB1 and NEU1.
- H2O + keratan sulfate I, degradation product 4 -> H+ + keratan sulfate I, degradation product 5 + sulfate in the lysosome. HMR_7379 (EC 3.1.6.4, 3.2.1.18, 3.2.1.23, 3.4.16.5), encoded by CTSA and GALNS and GLB1 and NEU1.
- 2 H2O + keratan sulfate I, degradation product 5 -> 2 galactose + keratan sulfate I, degradation product 6 in the lysosome. HMR_7380 (EC 3.1.6.4, 3.2.1.18, 3.2.1.23, 3.4.16.5), encoded by CTSA and GALNS and GLB1 and NEU1.
- H2O + keratan sulfate I, degradation product 6 -> H+ + keratan sulfate I, degradation product 7 + sulfate in the lysosome. HMR_7381 (EC 3.1.6.14), encoded by GNS.
- 2 H2O + keratan sulfate I, degradation product 7 -> keratan sulfate I, degradation product 8 + 2 N-acetylglucosamine in the lysosome. HMR_7383 (EC 3.2.1.52), encoded by HEXB or HEXD or HEXA.
- H2O + keratan sulfate I, degradation product 8 -> galactose + keratan sulfate I, degradation product 9 in the lysosome. HMR_7384 (EC 3.1.6.4, 3.2.1.18, 3.2.1.23, 3.4.16.5), encoded by CTSA and GALNS and GLB1 and NEU1.
- H2O + keratan sulfate I, degradation product 9 -> H+ + keratan sulfate I, degradation product 10 + sulfate in the lysosome. HMR_7385 (EC 3.1.6.14), encoded by GNS.
- H2O + keratan sulfate I, degradation product 10 -> keratan sulfate I, degradation product 11 + N-acetylglucosamine in the lysosome. HMR_7386 (EC 3.2.1.52), encoded by HEXB or HEXD or HEXA.
- H2O + keratan sulfate I, degradation product 11 -> galactose + keratan sulfate I, degradation product 12 in the lysosome. HMR_7388 (EC 3.1.6.4, 3.2.1.18, 3.2.1.23, 3.4.16.5), encoded by CTSA and GALNS and GLB1 and NEU1.
- H2O + keratan sulfate I, degradation product 12 -> H+ + keratan sulfate I, degradation product 13 + sulfate in the lysosome. HMR_7389 (EC 3.1.6.14), encoded by GNS.
- H2O + keratan sulfate I, degradation product 13 -> keratan sulfate I, degradation product 14 + N-acetylglucosamine in the lysosome. HMR_7390 (EC 3.2.1.52), encoded by HEXB or HEXD or HEXA.
- H2O + keratan sulfate I, degradation product 14 -> galactose + keratan sulfate I, degradation product 15 in the lysosome. HMR_7392 (EC 3.1.6.4, 3.2.1.18, 3.2.1.23, 3.4.16.5), encoded by CTSA and GALNS and GLB1 and NEU1.
- H2O + keratan sulfate I, degradation product 15 -> H+ + keratan sulfate I, degradation product 16 + sulfate in the lysosome. HMR_7393 (EC 3.1.6.14), encoded by GNS.
- H2O + keratan sulfate I, degradation product 16 -> keratan sulfate I, degradation product 17 + N-acetylglucosamine in the lysosome. HMR_7394 (EC 3.2.1.52), encoded by HEXB or HEXD or HEXA.
- H2O + keratan sulfate I, degradation product 17 -> galactose + keratan sulfate I, degradation product 18 in the lysosome. HMR_7396 (EC 3.1.6.4, 3.2.1.18, 3.2.1.23, 3.4.16.5), encoded by CTSA and GALNS and GLB1 and NEU1.
- H2O + keratan sulfate I, degradation product 18 -> H+ + keratan sulfate I, degradation product 19 + sulfate in the lysosome. HMR_7397 (EC 3.1.6.14), encoded by GNS.
- H2O + keratan sulfate I, degradation product 19 -> keratan sulfate I, degradation product 20 + N-acetylglucosamine in the lysosome. HMR_7399 (EC 3.2.1.52), encoded by HEXB or HEXD or HEXA.
- H2O + keratan sulfate I, degradation product 20 -> galactose + keratan sulfate I, degradation product 21 in the lysosome. HMR_7400 (EC 3.1.6.4, 3.2.1.18, 3.2.1.23, 3.4.16.5), encoded by CTSA and GALNS and GLB1 and NEU1.
- H2O + keratan sulfate I, degradation product 21 -> H+ + keratan sulfate I, degradation product 22 + sulfate in the lysosome. HMR_7401 (EC 3.1.6.14), encoded by GNS.
- H2O + keratan sulfate I, degradation product 22 -> keratan sulfate I, degradation product 23 + N-acetylglucosamine in the lysosome. HMR_7402 (EC 3.2.1.52), encoded by HEXB or HEXD or HEXA.
- H2O + keratan sulfate I, degradation product 23 -> galactose + keratan sulfate I, degradation product 24 in the lysosome. HMR_7404 (EC 3.1.6.4, 3.2.1.18, 3.2.1.23, 3.4.16.5), encoded by CTSA and GALNS and GLB1 and NEU1.
- H2O + keratan sulfate I, degradation product 24 -> H+ + keratan sulfate I, degradation product 25 + sulfate in the lysosome. HMR_7405 (EC 3.1.6.14), encoded by GNS.
- H2O + keratan sulfate I, degradation product 25 -> keratan sulfate I, degradation product 26 + N-acetylglucosamine in the lysosome. HMR_7406 (EC 3.2.1.52), encoded by HEXB or HEXD or HEXA.
- H2O + keratan sulfate I, degradation product 26 -> galactose + keratan sulfate I, degradation product 27 in the lysosome. HMR_7408 (EC 3.1.6.4, 3.2.1.18, 3.2.1.23, 3.4.16.5), encoded by CTSA and GALNS and GLB1 and NEU1.
- H2O + keratan sulfate I, degradation product 27 -> H+ + keratan sulfate I, degradation product 28 + sulfate in the lysosome. HMR_7409 (EC 3.1.6.14), encoded by GNS.
- H2O + keratan sulfate I, degradation product 28 -> keratan sulfate I, degradation product 29 + N-acetylglucosamine in the lysosome. HMR_7410 (EC 3.2.1.52), encoded by HEXB or HEXD or HEXA.
- H2O + keratan sulfate I, degradation product 29 -> galactose + keratan sulfate I, degradation product 30 in the lysosome. HMR_7412 (EC 3.1.6.4, 3.2.1.18, 3.2.1.23, 3.4.16.5), encoded by CTSA and GALNS and GLB1 and NEU1.
- H2O + keratan sulfate I, degradation product 30 -> H+ + keratan sulfate I, degradation product 31 + sulfate in the lysosome. HMR_7413 (EC 3.1.6.14), encoded by GNS.
- H2O + keratan sulfate I, degradation product 31 -> keratan sulfate I, degradation product 32 + N-acetylglucosamine in the lysosome. HMR_7414 (EC 3.2.1.52), encoded by HEXB or HEXD or HEXA.
- H2O + keratan sulfate I, degradation product 32 -> galactose + keratan sulfate I, degradation product 33 in the lysosome. HMR_7416 (EC 3.1.6.4, 3.2.1.18, 3.2.1.23, 3.4.16.5), encoded by CTSA and GALNS and GLB1 and NEU1.
- H2O + keratan sulfate I, degradation product 33 -> H+ + keratan sulfate I, degradation product 34 + sulfate in the lysosome. HMR_7417 (EC 3.1.6.14), encoded by GNS.
- H2O + keratan sulfate I, degradation product 34 -> keratan sulfate I, degradation product 35 + N-acetylglucosamine in the lysosome. HMR_7419 (EC 3.2.1.52), encoded by HEXB or HEXD or HEXA.
- H2O + keratan sulfate I, degradation product 35 -> galactose + keratan sulfate I, degradation product 36 in the lysosome. HMR_7420 (EC 3.1.6.4, 3.2.1.18, 3.2.1.23, 3.4.16.5), encoded by CTSA and GALNS and GLB1 and NEU1.
- H2O + keratan sulfate I, degradation product 36 -> H+ + keratan sulfate I, degradation product 37 + sulfate in the lysosome. HMR_7421 (EC 3.1.6.14), encoded by GNS.
- H2O + keratan sulfate I, degradation product 37 -> keratan sulfate I, degradation product 38 + N-acetylglucosamine in the lysosome. HMR_7422 (EC 3.2.1.52), encoded by HEXB or HEXD or HEXA.
- H2O + keratan sulfate I, degradation product 38 -> galactose + keratan sulfate I, degradation product 39 in the lysosome. HMR_7424 (EC 3.1.6.4, 3.2.1.18, 3.2.1.23, 3.4.16.5), encoded by CTSA and GALNS and GLB1 and NEU1.
- H2O + keratan sulfate I, degradation product 39 -> keratan sulfate I, degradation product 40 + N-acetylglucosamine in the lysosome. HMR_7425 (EC 3.2.1.52), encoded by HEXB or HEXD or HEXA.
- H2O + keratan sulfate I, degradation product 40 -> galactose + keratan sulfate I, degradation product 41 in the lysosome. HMR_7426 (EC 3.1.6.4, 3.2.1.18, 3.2.1.23, 3.4.16.5), encoded by CTSA and GALNS and GLB1 and NEU1.
- H2O + keratan sulfate I, degradation product 41 -> (alpha-D-mannosyl)2-beta-D-mannosyl-N-acetylglucosamine + N-acetylglucosamine in the lysosome. HMR_7427 (EC 3.2.1.52), encoded by HEXB or HEXD or HEXA.
- 2 H2O + keratan sulfate I, degradation product 36 -> H+ + keratan sulfate I, degradation product 38 + N-acetylglucosamine + sulfate in the lysosome. HMR_7423 (EC 3.2.1.52), encoded by HEXB or HEXD or HEXA.
- 2 H2O + keratan sulfate I, degradation product 33 -> H+ + keratan sulfate I, degradation product 35 + N-acetylglucosamine + sulfate in the lysosome. HMR_7418 (EC 3.2.1.52), encoded by HEXB or HEXD or HEXA.
- 2 H2O + keratan sulfate I, degradation product 30 -> H+ + keratan sulfate I, degradation product 32 + N-acetylglucosamine + sulfate in the lysosome. HMR_7415 (EC 3.2.1.52), encoded by HEXB or HEXD or HEXA.
- 2 H2O + keratan sulfate I, degradation product 27 -> H+ + keratan sulfate I, degradation product 29 + N-acetylglucosamine + sulfate in the lysosome. HMR_7411 (EC 3.2.1.52), encoded by HEXB or HEXD or HEXA.
- 2 H2O + keratan sulfate I, degradation product 24 -> H+ + keratan sulfate I, degradation product 26 + N-acetylglucosamine + sulfate in the lysosome. HMR_7407 (EC 3.2.1.52), encoded by HEXB or HEXD or HEXA.
- 2 H2O + keratan sulfate I, degradation product 21 -> H+ + keratan sulfate I, degradation product 23 + N-acetylglucosamine + sulfate in the lysosome. HMR_7403 (EC 3.2.1.52), encoded by HEXB or HEXD or HEXA.
- 2 H2O + keratan sulfate I, degradation product 18 -> H+ + keratan sulfate I, degradation product 20 + N-acetylglucosamine + sulfate in the lysosome. HMR_7398 (EC 3.2.1.52), encoded by HEXB or HEXD or HEXA.
- 2 H2O + keratan sulfate I, degradation product 15 -> H+ + keratan sulfate I, degradation product 17 + N-acetylglucosamine + sulfate in the lysosome. HMR_7395 (EC 3.2.1.52), encoded by HEXB or HEXD or HEXA.
- 2 H2O + keratan sulfate I, degradation product 12 -> H+ + keratan sulfate I, degradation product 14 + N-acetylglucosamine + sulfate in the lysosome. HMR_7391 (EC 3.2.1.52), encoded by HEXB or HEXD or HEXA.
- 2 H2O + keratan sulfate I, degradation product 9 -> H+ + keratan sulfate I, degradation product 11 + N-acetylglucosamine + sulfate in the lysosome. HMR_7387 (EC 3.2.1.52), encoded by HEXB or HEXD or HEXA.
- 3 H2O + keratan sulfate I, degradation product 6 -> H+ + keratan sulfate I, degradation product 8 + 2 N-acetylglucosamine + sulfate in the lysosome. HMR_7382 (EC 3.2.1.52), encoded by HEXB or HEXD or HEXA.
- H2O + keratan sulfate II (core 2-linked) -> keratan sulfate II (core 2-linked), degradation product 1 + N-acetylneuraminate in the lysosome. HMR_7455 (EC 3.1.6.4, 3.2.1.18, 3.2.1.23, 3.4.16.5), encoded by CTSA and GALNS and GLB1 and NEU1.
- H2O + keratan sulfate II (core 2-linked), degradation product 1 -> H+ + keratan sulfate II (core 2-linked), degradation product 2 + sulfate in the lysosome. HMR_7456 (EC 3.1.6.4, 3.2.1.18, 3.2.1.23, 3.4.16.5), encoded by CTSA and GALNS and GLB1 and NEU1.
- 2 H2O + keratan sulfate II (core 2-linked), degradation product 2 -> 2 galactose + keratan sulfate II (core 2-linked), degradation product 3 in the lysosome. HMR_7457 (EC 3.1.6.4, 3.2.1.18, 3.2.1.23, 3.4.16.5), encoded by CTSA and GALNS and GLB1 and NEU1.
- H2O + keratan sulfate II (core 2-linked), degradation product 3 -> H+ + keratan sulfate II (core 2-linked), degradation product 4 + sulfate in the lysosome. HMR_7458 (EC 3.1.6.14), encoded by GNS.
- H2O + keratan sulfate II (core 2-linked), degradation product 4 -> keratan sulfate II (core 2-linked), degradation product 5 + N-acetylglucosamine in the lysosome. HMR_7460 (EC 3.2.1.52), encoded by HEXB or HEXD or HEXA.
- H2O + keratan sulfate II (core 2-linked), degradation product 5 -> galactose + keratan sulfate II (core 2-linked), degradation product 6 in the lysosome. HMR_7461 (EC 3.1.6.4, 3.2.1.18, 3.2.1.23, 3.4.16.5), encoded by CTSA and GALNS and GLB1 and NEU1.
- 2 H2O + keratan sulfate II (core 2-linked), degradation product 6 -> H+ + keratan sulfate II (core 2-linked), degradation product 8 + N-acetylglucosamine + sulfate in the lysosome. HMR_7462 (EC 3.2.1.52), encoded by HEXB or HEXD or HEXA.
- H2O + keratan sulfate II (core 2-linked), degradation product 8 -> galactose + keratan sulfate II (core 2-linked), degradation product 9 in the lysosome. HMR_7465 (EC 3.1.6.4, 3.2.1.18, 3.2.1.23, 3.4.16.5), encoded by CTSA and GALNS and GLB1 and NEU1.
- H2O + keratan sulfate II (core 2-linked), degradation product 9 -> F1alpha + N-acetylglucosamine in the lysosome. HMR_7466 (EC 3.2.1.52), encoded by HEXB or HEXD or HEXA.
- F1alpha + H2O -> core 6 + galactose in the lysosome. HMR_7467 (EC 3.1.6.4, 3.2.1.18, 3.2.1.23, 3.4.16.5), encoded by CTSA and GALNS and GLB1 and NEU1.
- core 6 + H2O -> N-acetylglucosamine + Tn-antigen in the lysosome. HMR_7468, no gene assigned.
- H+ + Tn-antigen + UDP -> [protein]-L-serine + UDP-N-acetyl-D-galactosamine in the lysosome. Alpha-N-Acetylgalactosaminidase (EC 3.2.1.49), encoded by NAGA.
- H+ + Tn-antigen + UDP -> UDP-N-acetyl-D-galactosamine + Protein-Linked Serine Or Threonine Residue (O-Glycosylation Site) in the lysosome. N-Acetylgalactosaminidase, Alpha- (EC 3.2.1.49), encoded by NAGA. PMID 2174888, 2551294.
- H2O + keratan sulfate II (core 2-linked), degradation product 6 -> H+ + keratan sulfate II (core 2-linked), degradation product 7 + sulfate in the lysosome. HMR_7463 (EC 3.1.6.14), encoded by GNS.
- H2O + keratan sulfate II (core 2-linked), degradation product 7 -> keratan sulfate II (core 2-linked), degradation product 8 + N-acetylglucosamine in the lysosome. HMR_7464 (EC 3.2.1.52), encoded by HEXB or HEXD or HEXA.
- 2 H2O + keratan sulfate II (core 2-linked), degradation product 3 -> H+ + keratan sulfate II (core 2-linked), degradation product 5 + N-acetylglucosamine + sulfate in the lysosome. HMR_7459 (EC 3.2.1.52), encoded by HEXB or HEXD or HEXA.
- H2O + keratan sulfate II (core 4-linked) -> keratan sulfate II (core 4-linked), degradation product 1 + N-acetylneuraminate in the lysosome. HMR_7484 (EC 3.1.6.4, 3.2.1.18, 3.2.1.23, 3.4.16.5), encoded by CTSA and GALNS and GLB1 and NEU1.
- H2O + keratan sulfate II (core 4-linked), degradation product 1 -> H+ + keratan sulfate II (core 4-linked), degradation product 2 + sulfate in the lysosome. HMR_7485 (EC 3.1.6.4, 3.2.1.18, 3.2.1.23, 3.4.16.5), encoded by CTSA and GALNS and GLB1 and NEU1.
- 2 H2O + keratan sulfate II (core 4-linked), degradation product 2 -> 2 galactose + keratan sulfate II (core 4-linked), degradation product 3 in the lysosome. HMR_7486 (EC 3.1.6.4, 3.2.1.18, 3.2.1.23, 3.4.16.5), encoded by CTSA and GALNS and GLB1 and NEU1.
- H2O + keratan sulfate II (core 4-linked), degradation product 3 -> H+ + keratan sulfate II (core 4-linked), degradation product 4 + sulfate in the lysosome. HMR_7487 (EC 3.1.6.14), encoded by GNS.
- 2 H2O + keratan sulfate II (core 4-linked), degradation product 4 -> keratan sulfate II (core 2-linked), degradation product 5 + 2 N-acetylglucosamine in the lysosome. HMR_7489 (EC 3.2.1.52), encoded by HEXB or HEXD or HEXA.
- 3 H2O + keratan sulfate II (core 4-linked), degradation product 3 -> H+ + keratan sulfate II (core 2-linked), degradation product 5 + 2 N-acetylglucosamine + sulfate in the lysosome. HMR_7488 (EC 3.2.1.52), encoded by HEXB or HEXD or HEXA.

Subsystem: Keratan sulfate degradation